Biosynthesis of secondary metabolites - Thermoanaerobacter sp. X513 (part 1 of 2)
KEGG pathway thx01110
Organism: Thermoanaerobacter sp. X513 (Prokaryotes > Bacteria > Clostridia > Thermoanaerobacter)
Projected from a reference pathway through KEGG orthologs, so not all of it need apply to this organism.
Class: Pathway map

[Valine/isoleucine biosynthesis, pyruvate => valine / 2-oxobutanoate => isoleucine (module M00019, complete in this genome)]
1) Pyruvate <=> (S)-2-Acetolactate. (S)-2-Acetolactate + CO2 <=> 2 Pyruvate (R00226, EC 2.2.1.6). Catalysed by acetolactate synthase I/II/III large subunit: Thet_0020; acetolactate synthase I/III small subunit: Thet_0013.
2) (S)-2-Acetolactate <=> 3-Hydroxy-3-methyl-2-oxobutanoic acid (R05071, EC 1.1.1.86). Catalysed by ketol-acid reductoisomerase: Thet_0014.
3) 3-Hydroxy-3-methyl-2-oxobutanoic acid <=> (R)-2,3-Dihydroxy-3-methylbutanoate. (R)-2,3-Dihydroxy-3-methylbutanoate + NADP+ <=> 3-Hydroxy-3-methyl-2-oxobutanoic acid + NADPH + H+ (R04440, EC 1.1.1.86). Catalysed by ketol-acid reductoisomerase: Thet_0014.
Alternative to steps 2-3: (S)-2-Acetolactate => (R)-2,3-Dihydroxy-3-methylbutanoate. (R)-2,3-Dihydroxy-3-methylbutanoate + NADP+ <=> (S)-2-Acetolactate + NADPH + H+ (R04439, EC 1.1.1.86). Catalysed by ketol-acid reductoisomerase: Thet_0014.
4) (R)-2,3-Dihydroxy-3-methylbutanoate <=> 3-Methyl-2-oxobutanoic acid. (R)-2,3-Dihydroxy-3-methylbutanoate <=> 3-Methyl-2-oxobutanoic acid + H2O (R04441, EC 4.2.1.9). Catalysed by dihydroxy-acid dehydratase: Thet_0019.
5) 3-Methyl-2-oxobutanoic acid <=> L-Valine. L-Valine + 2-Oxoglutarate <=> 3-Methyl-2-oxobutanoic acid + L-Glutamate (R01214, EC 2.6.1.42). Catalysed by branched-chain amino acid aminotransferase: Thet_0836, Thet_2310.
6) New starting compound: 2-Oxobutanoate <=> (S)-2-Aceto-2-hydroxybutanoate. Pyruvate + 2-Oxobutanoate <=> (S)-2-Aceto-2-hydroxybutanoate + CO2 (R08648, EC 2.2.1.6). Catalysed by acetolactate synthase I/II/III large subunit: Thet_0020; acetolactate synthase I/III small subunit: Thet_0013.
7) (S)-2-Aceto-2-hydroxybutanoate <=> (R)-3-Hydroxy-3-methyl-2-oxopentanoate (R05069, EC 1.1.1.86). Catalysed by ketol-acid reductoisomerase: Thet_0014.
8) (R)-3-Hydroxy-3-methyl-2-oxopentanoate <=> (R)-2,3-Dihydroxy-3-methylpentanoate. (R)-2,3-Dihydroxy-3-methylpentanoate + NADP+ <=> (R)-3-Hydroxy-3-methyl-2-oxopentanoate + NADPH + H+ (R05068, EC 1.1.1.86). Catalysed by ketol-acid reductoisomerase: Thet_0014.
9) (R)-2,3-Dihydroxy-3-methylpentanoate <=> (S)-3-Methyl-2-oxopentanoic acid. (R)-2,3-Dihydroxy-3-methylpentanoate <=> (S)-3-Methyl-2-oxopentanoic acid + H2O (R05070, EC 4.2.1.9). Catalysed by dihydroxy-acid dehydratase: Thet_0019.
10) (S)-3-Methyl-2-oxopentanoic acid <=> L-Isoleucine. L-Isoleucine + 2-Oxoglutarate <=> (S)-3-Methyl-2-oxopentanoic acid + L-Glutamate (R02199, EC 2.6.1.42). Catalysed by branched-chain amino acid aminotransferase: Thet_0836, Thet_2310.

[Histidine biosynthesis, PRPP => histidine (module M00026, complete in this genome)]
1) 5-Phospho-alpha-D-ribose 1-diphosphate <=> 1-(5-Phospho-D-ribosyl)-ATP. 1-(5-Phospho-D-ribosyl)-ATP + Diphosphate <=> ATP + 5-Phospho-alpha-D-ribose 1-diphosphate (R01071, EC 2.4.2.17). Catalysed by ATP phosphoribosyltransferase: Thet_1916; ATP phosphoribosyltransferase regulatory subunit: Thet_1917.
2) 1-(5-Phospho-D-ribosyl)-ATP <=> Phosphoribosyl-AMP. 1-(5-Phospho-D-ribosyl)-ATP + H2O <=> Phosphoribosyl-AMP + Diphosphate (R04035, EC 3.6.1.31). Catalysed by phosphoribosyl-AMP cyclohydrolase / phosphoribosyl-ATP pyrophosphohydrolase: Thet_1909.
3) Phosphoribosyl-AMP <=> 5-(5-Phospho-D-ribosylaminoformimino)-1-(5-phosphoribosyl)-imidazole-4-carboxamide. Phosphoribosyl-AMP + H2O <=> 5-(5-Phospho-D-ribosylaminoformimino)-1-(5-phosphoribosyl)-imidazole-4-carboxamide (R04037, EC 3.5.4.19). Catalysed by phosphoribosyl-AMP cyclohydrolase / phosphoribosyl-ATP pyrophosphohydrolase: Thet_1909.
4) 5-(5-Phospho-D-ribosylaminoformimino)-1-(5-phosphoribosyl)-imidazole-4-carboxamide <=> N-(5'-Phospho-D-1'-ribulosylformimino)-5-amino-1-(5''-phospho-D-ribosyl)-4-imidazolecarboxamide (R04640, EC 5.3.1.16). Catalysed by phosphoribosylformimino-5-aminoimidazole carboxamide ribotide isomerase: Thet_1911.
5) N-(5'-Phospho-D-1'-ribulosylformimino)-5-amino-1-(5''-phospho-D-ribosyl)-4-imidazolecarboxamide <=> D-erythro-1-(Imidazol-4-yl)glycerol 3-phosphate. N-(5'-Phospho-D-1'-ribulosylformimino)-5-amino-1-(5''-phospho-D-ribosyl)-4-imidazolecarboxamide + L-Glutamine <=> D-erythro-1-(Imidazol-4-yl)glycerol 3-phosphate + 1-(5'-Phosphoribosyl)-5-amino-4-imidazolecarboxamide + L-Glutamate (R04558, EC 4.3.2.10). Catalysed by imidazole glycerol-phosphate synthase subunit HisF: Thet_1910; imidazole glycerol-phosphate synthase subunit HisH: Thet_1912.
6) D-erythro-1-(Imidazol-4-yl)glycerol 3-phosphate <=> 3-(Imidazol-4-yl)-2-oxopropyl phosphate. D-erythro-1-(Imidazol-4-yl)glycerol 3-phosphate <=> 3-(Imidazol-4-yl)-2-oxopropyl phosphate + H2O (R03457, EC 4.2.1.19). Catalysed by imidazoleglycerol-phosphate dehydratase: Thet_1913.
7) 3-(Imidazol-4-yl)-2-oxopropyl phosphate <=> L-Histidinol phosphate. L-Histidinol phosphate + 2-Oxoglutarate <=> 3-(Imidazol-4-yl)-2-oxopropyl phosphate + L-Glutamate (R03243, EC 2.6.1.9). Catalysed by histidinol-phosphate aminotransferase: Thet_1914.
8) L-Histidinol phosphate <=> L-Histidinol. L-Histidinol phosphate + H2O <=> L-Histidinol + Orthophosphate (R03013, EC 3.1.3.15). Catalysed by histidinol-phosphatase (PHP family): Thet_2354.
9) L-Histidinol <=> L-Histidinal. L-Histidinol + NAD+ <=> L-Histidinal + NADH + H+ (R03012, EC 1.1.1.23). Catalysed by histidinol dehydrogenase: Thet_1915.
10) L-Histidinal <=> L-Histidine. L-Histidinal + H2O + NAD+ <=> L-Histidine + NADH + H+ (R01163, EC 1.1.1.23). Catalysed by histidinol dehydrogenase: Thet_1915.

[Shikimate pathway, phosphoenolpyruvate + erythrose-4P => chorismate (module M00022, complete in this genome)]
1) Phosphoenolpyruvate + D-Erythrose 4-phosphate <=> 2-Dehydro-3-deoxy-D-arabino-heptonate 7-phosphate. Phosphoenolpyruvate + D-Erythrose 4-phosphate + H2O <=> 2-Dehydro-3-deoxy-D-arabino-heptonate 7-phosphate + Orthophosphate (R01826, EC 2.5.1.54). Catalysed by 3-deoxy-7-phosphoheptulonate synthase: Thet_1074, Thet_1477.
2) 2-Dehydro-3-deoxy-D-arabino-heptonate 7-phosphate <=> 3-Dehydroquinate. 2-Dehydro-3-deoxy-D-arabino-heptonate 7-phosphate <=> 3-Dehydroquinate + Orthophosphate (R03083, EC 4.2.3.4). Catalysed by 3-dehydroquinate synthase: Thet_1479.
3) 3-Dehydroquinate <=> 3-Dehydroshikimate. 3-Dehydroquinate <=> 3-Dehydroshikimate + H2O (R03084, EC 4.2.1.10). Catalysed by 3-dehydroquinate dehydratase II: Thet_1382.
4) 3-Dehydroshikimate <=> Shikimate. Shikimate + NADP+ <=> 3-Dehydroshikimate + NADPH + H+ (R02413, EC 1.1.1.25). Catalysed by shikimate dehydrogenase: Thet_1400.
5) Shikimate <=> Shikimate 3-phosphate. ATP + Shikimate <=> ADP + Shikimate 3-phosphate (R02412, EC 2.7.1.71). Catalysed by shikimate kinase: Thet_1386.
6) Shikimate 3-phosphate <=> 5-O-(1-Carboxyvinyl)-3-phosphoshikimate. Phosphoenolpyruvate + Shikimate 3-phosphate <=> Orthophosphate + 5-O-(1-Carboxyvinyl)-3-phosphoshikimate (R03460, EC 2.5.1.19). Catalysed by 3-phosphoshikimate 1-carboxyvinyltransferase: Thet_1475.
7) 5-O-(1-Carboxyvinyl)-3-phosphoshikimate <=> Chorismate. 5-O-(1-Carboxyvinyl)-3-phosphoshikimate <=> Chorismate + Orthophosphate (R01714, EC 4.2.3.5). Catalysed by chorismate synthase: Thet_0881.

[Tryptophan biosynthesis, chorismate => tryptophan (module M00023, complete in this genome)]
1) Chorismate <=> Anthranilate. Chorismate + Ammonia <=> Anthranilate + Pyruvate + H2O (R00985, EC 4.1.3.27). Catalysed by anthranilate synthase component I: Thet_1067; anthranilate synthase component II: Thet_1068. Alternatively: Chorismate + L-Glutamine <=> Anthranilate + Pyruvate + L-Glutamate (R00986, EC 4.1.3.27). Catalysed by anthranilate synthase component I: Thet_1067; anthranilate synthase component II: Thet_1068.
2) Anthranilate <=> N-(5-Phospho-D-ribosyl)anthranilate. N-(5-Phospho-D-ribosyl)anthranilate + Diphosphate <=> Anthranilate + 5-Phospho-alpha-D-ribose 1-diphosphate (R01073, EC 2.4.2.18). Catalysed by anthranilate phosphoribosyltransferase: Thet_1069.
3) N-(5-Phospho-D-ribosyl)anthranilate <=> 1-(2-Carboxyphenylamino)-1-deoxy-D-ribulose 5-phosphate (R03509, EC 5.3.1.24). Catalysed by phosphoribosylanthranilate isomerase: Thet_1071.
4) 1-(2-Carboxyphenylamino)-1-deoxy-D-ribulose 5-phosphate <=> Indoleglycerol phosphate. 1-(2-Carboxyphenylamino)-1-deoxy-D-ribulose 5-phosphate <=> Indoleglycerol phosphate + CO2 + H2O (R03508, EC 4.1.1.48). Catalysed by indole-3-glycerol phosphate synthase: Thet_1070.
5) Indoleglycerol phosphate <=> L-Tryptophan. L-Serine + Indoleglycerol phosphate <=> L-Tryptophan + D-Glyceraldehyde 3-phosphate + H2O (R02722, EC 4.2.1.20). Catalysed by tryptophan synthase alpha chain: Thet_1073; tryptophan synthase beta chain: Thet_1072.

[Threonine biosynthesis, aspartate => homoserine => threonine (module M00018, complete in this genome)]
1) L-Aspartate <=> 4-Phospho-L-aspartate. ATP + L-Aspartate <=> ADP + 4-Phospho-L-aspartate (R00480, EC 2.7.2.4). Catalysed by aspartate kinase: Thet_1266.
2) 4-Phospho-L-aspartate <=> L-Aspartate 4-semialdehyde. L-Aspartate 4-semialdehyde + Orthophosphate + NADP+ <=> 4-Phospho-L-aspartate + NADPH + H+ (R02291, EC 1.2.1.11). Catalysed by aspartate-semialdehyde dehydrogenase: Thet_0752.
3) L-Aspartate 4-semialdehyde <=> L-Homoserine. L-Homoserine + NAD+ <=> L-Aspartate 4-semialdehyde + NADH + H+ (R01773, EC 1.1.1.3). Catalysed by homoserine dehydrogenase: Thet_1940, Thet_2360. Alternatively: L-Homoserine + NADP+ <=> L-Aspartate 4-semialdehyde + NADPH + H+ (R01775, EC 1.1.1.3). Catalysed by homoserine dehydrogenase: Thet_1940, Thet_2360.
4) L-Homoserine <=> O-Phospho-L-homoserine. ATP + L-Homoserine <=> ADP + O-Phospho-L-homoserine (R01771, EC 2.7.1.39). Catalysed by homoserine kinase: Thet_2358.
5) O-Phospho-L-homoserine <=> L-Threonine. O-Phospho-L-homoserine + H2O <=> L-Threonine + Orthophosphate (R01466, EC 4.2.3.1). Catalysed by threonine synthase: Thet_2359.

[Leucine biosynthesis, 2-oxoisovalerate => 2-oxoisocaproate (module M00432, complete in this genome)]
1) 3-Methyl-2-oxobutanoic acid + Acetyl-CoA <=> alpha-Isopropylmalate. alpha-Isopropylmalate + CoA <=> Acetyl-CoA + 3-Methyl-2-oxobutanoic acid + H2O (R01213, EC 2.3.3.13). Catalysed by 2-isopropylmalate synthase: Thet_0015, Thet_1706.
2) alpha-Isopropylmalate <=> (2R,3S)-3-Isopropylmalate. alpha-Isopropylmalate <=> 2-Isopropylmaleate + H2O (R03968, EC 4.2.1.33). Catalysed by 3-isopropylmalate/(R)-2-methylmalate dehydratase large subunit: Thet_0016; 3-isopropylmalate/(R)-2-methylmalate dehydratase small subunit: Thet_0017. Then: (2R,3S)-3-Isopropylmalate <=> 2-Isopropylmaleate + H2O (R04001, EC 4.2.1.33). Catalysed by 3-isopropylmalate/(R)-2-methylmalate dehydratase large subunit: Thet_0016; 3-isopropylmalate/(R)-2-methylmalate dehydratase small subunit: Thet_0017.
3) (2R,3S)-3-Isopropylmalate => 4-Methyl-2-oxopentanoate. (2R,3S)-3-Isopropylmalate + NAD+ <=> (2S)-2-Isopropyl-3-oxosuccinate + NADH + H+ (R04426, EC 1.1.1.85). Catalysed by 3-isopropylmalate dehydrogenase: Thet_0018. Then: 4-Methyl-2-oxopentanoate + CO2 <=> (2S)-2-Isopropyl-3-oxosuccinate (R01652). Non-enzymatic.

[Cysteine biosynthesis, serine => cysteine (module M00021, complete in this genome)]
1) L-Serine <=> O-Acetyl-L-serine. L-Serine + Acetyl-CoA <=> O-Acetyl-L-serine + CoA (R00586, EC 2.3.1.30). Catalysed by serine O-acetyltransferase: Thet_2071.
2) O-Acetyl-L-serine + Hydrogen sulfide <=> L-Cysteine. O-Acetyl-L-serine + Hydrogen sulfide <=> L-Cysteine + Acetate (R00897, EC 2.5.1.47). Catalysed by cysteine synthase: Thet_1454, Thet_1761, Thet_2147.

[Riboflavin biosynthesis, plants and bacteria, GTP => riboflavin/FMN/FAD (module M00125, partly present)]
1) GTP <=> 2,5-Diamino-6-(5-phospho-D-ribosylamino)pyrimidin-4(3H)-one. GTP + 4 H2O <=> Formate + 2,5-Diamino-6-(5-phospho-D-ribosylamino)pyrimidin-4(3H)-one + 2 Orthophosphate (R00425, EC 3.5.4.25). Catalysed by 3,4-dihydroxy 2-butanone 4-phosphate synthase / GTP cyclohydrolase II: Thet_0023.
2) 2,5-Diamino-6-(5-phospho-D-ribosylamino)pyrimidin-4(3H)-one <=> 5-Amino-6-(5'-phosphoribosylamino)uracil. 2,5-Diamino-6-(5-phospho-D-ribosylamino)pyrimidin-4(3H)-one + H2O <=> 5-Amino-6-(5'-phosphoribosylamino)uracil + Ammonia (R03459, EC 3.5.4.26). Catalysed by diaminohydroxyphosphoribosylaminopyrimidine deaminase / 5-amino-6-(5-phosphoribosylamino)uracil reductase: Thet_0021.
3) 5-Amino-6-(5'-phosphoribosylamino)uracil <=> 5-Amino-6-(5'-phospho-D-ribitylamino)uracil. 5-Amino-6-(5'-phospho-D-ribitylamino)uracil + NADP+ <=> 5-Amino-6-(5'-phosphoribosylamino)uracil + NADPH + H+ (R03458, EC 1.1.1.193). Catalysed by diaminohydroxyphosphoribosylaminopyrimidine deaminase / 5-amino-6-(5-phosphoribosylamino)uracil reductase: Thet_0021.
4) 5-Amino-6-(5'-phospho-D-ribitylamino)uracil <=> 5-Amino-6-(1-D-ribitylamino)uracil. Reaction R07280. No gene is listed for this step.
5) New starting compound: D-Ribulose 5-phosphate <=> L-3,4-Dihydroxybutan-2-one 4-phosphate. D-Ribulose 5-phosphate <=> L-3,4-Dihydroxybutan-2-one 4-phosphate + Formate (R07281, EC 4.1.99.12). Catalysed by 3,4-dihydroxy 2-butanone 4-phosphate synthase / GTP cyclohydrolase II: Thet_0023.
6) 5-Amino-6-(1-D-ribitylamino)uracil + L-3,4-Dihydroxybutan-2-one 4-phosphate <=> 6,7-Dimethyl-8-(D-ribityl)lumazine. 5-Amino-6-(1-D-ribitylamino)uracil + L-3,4-Dihydroxybutan-2-one 4-phosphate <=> 6,7-Dimethyl-8-(D-ribityl)lumazine + 2 H2O + Orthophosphate (R04457, EC 2.5.1.78). Catalysed by 6,7-dimethyl-8-ribityllumazine synthase: Thet_0024.
7) 6,7-Dimethyl-8-(D-ribityl)lumazine <=> Riboflavin. 2 6,7-Dimethyl-8-(D-ribityl)lumazine <=> Riboflavin + 5-Amino-6-(1-D-ribitylamino)uracil (R00066, EC 2.5.1.9). Catalysed by riboflavin synthase: Thet_0022.
8) Riboflavin <=> FMN. ATP + Riboflavin <=> ADP + FMN (R00549, EC 2.7.1.26). Catalysed by riboflavin kinase / FMN adenylyltransferase: Thet_1259.
9) FMN <=> FAD. ATP + FMN <=> Diphosphate + FAD (R00161, EC 2.7.7.2). Catalysed by riboflavin kinase / FMN adenylyltransferase: Thet_1259.

[C5 isoprenoid biosynthesis, non-mevalonate pathway (module M00096, partly present)]
1) D-Glyceraldehyde 3-phosphate + Pyruvate <=> 1-Deoxy-D-xylulose 5-phosphate. Pyruvate + D-Glyceraldehyde 3-phosphate <=> 1-Deoxy-D-xylulose 5-phosphate + CO2 (R05636, EC 2.2.1.7). Catalysed by 1-deoxy-D-xylulose-5-phosphate synthase: Thet_1363.
2) 1-Deoxy-D-xylulose 5-phosphate <=> 2-C-Methyl-D-erythritol 4-phosphate. 2-C-Methyl-D-erythritol 4-phosphate + NADP+ <=> 1-Deoxy-D-xylulose 5-phosphate + NADPH + H+ (R05688, EC 1.1.1.267). Catalysed by 1-deoxy-D-xylulose-5-phosphate reductoisomerase: Thet_1246.
3) 2-C-Methyl-D-erythritol 4-phosphate <=> 4-(Cytidine 5'-diphospho)-2-C-methyl-D-erythritol. 2-C-Methyl-D-erythritol 4-phosphate + CTP <=> 4-(Cytidine 5'-diphospho)-2-C-methyl-D-erythritol + Diphosphate (R05633, EC 2.7.7.60). Catalysed by 2-C-methyl-D-erythritol 4-phosphate cytidylyltransferase: Thet_2077.
4) 4-(Cytidine 5'-diphospho)-2-C-methyl-D-erythritol <=> 2-Phospho-4-(cytidine 5'-diphospho)-2-C-methyl-D-erythritol. 4-(Cytidine 5'-diphospho)-2-C-methyl-D-erythritol + ATP <=> 2-Phospho-4-(cytidine 5'-diphospho)-2-C-methyl-D-erythritol + ADP (R05634, EC 2.7.1.148). Catalysed by 4-diphosphocytidyl-2-C-methyl-D-erythritol kinase: Thet_2327.
5) 2-Phospho-4-(cytidine 5'-diphospho)-2-C-methyl-D-erythritol <=> 2-C-Methyl-D-erythritol 2,4-cyclodiphosphate. 2-Phospho-4-(cytidine 5'-diphospho)-2-C-methyl-D-erythritol <=> 2-C-Methyl-D-erythritol 2,4-cyclodiphosphate + CMP (R05637, EC 4.6.1.12). Catalysed by 2-C-methyl-D-erythritol 2,4-cyclodiphosphate synthase: Thet_2075.
6) 2-C-Methyl-D-erythritol 2,4-cyclodiphosphate <=> 1-Hydroxy-2-methyl-2-butenyl 4-diphosphate. 2-C-Methyl-D-erythritol 2,4-cyclodiphosphate + 2 Reduced ferredoxin <=> 1-Hydroxy-2-methyl-2-butenyl 4-diphosphate + H2O + 2 Oxidized ferredoxin (R08689, EC 1.17.7.1). Catalysed by (E)-4-hydroxy-3-methylbut-2-enyl-diphosphate synthase: Thet_1248. Alternatively: 1-Hydroxy-2-methyl-2-butenyl 4-diphosphate + H2O + Oxidized flavodoxin <=> 2-C-Methyl-D-erythritol 2,4-cyclodiphosphate + Reduced flavodoxin (R10859, EC 1.17.7.3). Catalysed by (E)-4-hydroxy-3-methylbut-2-enyl-diphosphate synthase: Thet_1248.
7) 1-Hydroxy-2-methyl-2-butenyl 4-diphosphate <=> Isopentenyl diphosphate. 1-Hydroxy-2-methyl-2-butenyl 4-diphosphate + 2 Reduced ferredoxin + 2 H+ <=> Isopentenyl diphosphate + 2 Oxidized ferredoxin + H2O (R05884, EC 1.17.7.4). Catalysed by 4-hydroxy-3-methylbut-2-en-1-yl diphosphate reductase: Thet_1294.
8) Isopentenyl diphosphate <=> Dimethylallyl diphosphate. Reaction R01123. No gene is listed for this step.

[Lysine biosynthesis, DAP aminotransferase pathway, aspartate => lysine (module M00527, partly present)]
1) L-Aspartate <=> 4-Phospho-L-aspartate. Reaction R00480 (Thet_1266), as in step 1 of module M00018.
2) 4-Phospho-L-aspartate <=> L-Aspartate 4-semialdehyde. Reaction R02291 (Thet_0752), as in step 2 of module M00018.
3) L-Aspartate 4-semialdehyde <=> (2S,4S)-4-Hydroxy-2,3,4,5-tetrahydrodipicolinate. L-Aspartate 4-semialdehyde + Pyruvate <=> (2S,4S)-4-Hydroxy-2,3,4,5-tetrahydrodipicolinate + H2O (R10147, EC 4.3.3.7). Catalysed by 4-hydroxy-tetrahydrodipicolinate synthase: Thet_0751.
4) (2S,4S)-4-Hydroxy-2,3,4,5-tetrahydrodipicolinate <=> 2,3,4,5-Tetrahydrodipicolinate. 2,3,4,5-Tetrahydrodipicolinate + NAD+ + H2O <=> (2S,4S)-4-Hydroxy-2,3,4,5-tetrahydrodipicolinate + NADH + H+ (R04198, EC 1.17.1.8). Catalysed by 4-hydroxy-tetrahydrodipicolinate reductase: Thet_0750. Alternatively: 2,3,4,5-Tetrahydrodipicolinate + NADP+ + H2O <=> (2S,4S)-4-Hydroxy-2,3,4,5-tetrahydrodipicolinate + NADPH + H+ (R04199, EC 1.17.1.8). Catalysed by 4-hydroxy-tetrahydrodipicolinate reductase: Thet_0750.
5) 2,3,4,5-Tetrahydrodipicolinate <=> LL-2,6-Diaminoheptanedioate. Reaction R07613. No gene is listed for this step.
6) LL-2,6-Diaminoheptanedioate <=> meso-2,6-Diaminoheptanedioate (R02735, EC 5.1.1.7). Catalysed by diaminopimelate epimerase: Thet_1136.
7) meso-2,6-Diaminoheptanedioate <=> L-Lysine. meso-2,6-Diaminoheptanedioate <=> L-Lysine + CO2 (R00451, EC 4.1.1.20). Catalysed by diaminopimelate decarboxylase: Thet_1873.

[Siroheme biosynthesis, glutamyl-tRNA => siroheme (module M00846, partly present)]
1) L-Glutamyl-tRNA(Glu) <=> (S)-4-Amino-5-oxopentanoate. L-Glutamyl-tRNA(Glu) + NADPH + H+ <=> (S)-4-Amino-5-oxopentanoate + tRNA(Glu) + NADP+ (R04109, EC 1.2.1.70). Catalysed by glutamyl-tRNA reductase: Thet_0360.
2) (S)-4-Amino-5-oxopentanoate <=> 5-Aminolevulinate. Reaction R02272. No gene is listed for this step.
3) 5-Aminolevulinate <=> Porphobilinogen. 2 5-Aminolevulinate <=> Porphobilinogen + 2 H2O (R00036, EC 4.2.1.24). Catalysed by porphobilinogen synthase: Thet_0363.
4) Porphobilinogen <=> Hydroxymethylbilane. 4 Porphobilinogen + H2O <=> Hydroxymethylbilane + 4 Ammonia (R00084, EC 2.5.1.61). Catalysed by hydroxymethylbilane synthase: Thet_0361.
5) Hydroxymethylbilane <=> Uroporphyrinogen III. Hydroxymethylbilane <=> Uroporphyrinogen III + H2O (R03165, EC 4.2.1.75). Catalysed by uroporphyrinogen III methyltransferase / synthase: Thet_0362.
6) Uroporphyrinogen III <=> Precorrin 2. 2 S-Adenosyl-L-methionine + Uroporphyrinogen III <=> 2 S-Adenosyl-L-homocysteine + Precorrin 2 (R03194, EC 2.1.1.107). Catalysed by uroporphyrinogen III methyltransferase / synthase: Thet_0362.
7) Precorrin 2 <=> Sirohydrochlorin. Precorrin 2 + NAD+ <=> Sirohydrochlorin + NADH + H+ (R03947, EC 1.3.1.76). Catalysed by precorrin-2 dehydrogenase: Thet_0364.
8) Sirohydrochlorin <=> Siroheme. Reaction R02864. No gene is listed for this step.

[Ornithine-ammonia cycle (module M00978, partly present)]
1) Ammonia <=> L-Glutamine. ATP + L-Glutamate + Ammonia <=> ADP + Orthophosphate + L-Glutamine (R00253, EC 6.3.1.2). Catalysed by glutamine synthetase: Thet_0608, Thet_0757.
2) L-Glutamine <=> Carbamoyl phosphate. 2 ATP + L-Glutamine + HCO3- + H2O <=> 2 ADP + Orthophosphate + L-Glutamate + Carbamoyl phosphate (R00575, EC 6.3.5.5). Catalysed by carbamoyl-phosphate synthase large subunit: Thet_2263; carbamoyl-phosphate synthase small subunit: Thet_2264.
3) Carbamoyl phosphate <=> L-Citrulline. Carbamoyl phosphate + L-Ornithine <=> Orthophosphate + L-Citrulline (R01398, EC 2.1.3.3). Catalysed by ornithine carbamoyltransferase: Thet_0534.
4) L-Citrulline <=> N-(L-Arginino)succinate. ATP + L-Citrulline + L-Aspartate <=> AMP + Diphosphate + N-(L-Arginino)succinate (R01954, EC 6.3.4.5). Catalysed by argininosuccinate synthase: Thet_2262.
5) N-(L-Arginino)succinate <=> L-Arginine. N-(L-Arginino)succinate <=> Fumarate + L-Arginine (R01086, EC 4.3.2.1). Catalysed by argininosuccinate lyase: Thet_2261.
6) L-Arginine <=> CO2 + Ammonia. Reaction R13308. No gene is listed for this step.

[Pantothenate biosynthesis, valine/L-aspartate => pantothenate (module M00119, partly present)]
1) L-Valine <=> 3-Methyl-2-oxobutanoic acid. Reaction R01214 (Thet_0836, Thet_2310), as in step 5 of module M00019.
2) 3-Methyl-2-oxobutanoic acid <=> 2-Dehydropantoate. 5,10-Methylenetetrahydrofolate + 3-Methyl-2-oxobutanoic acid + H2O <=> Tetrahydrofolate + 2-Dehydropantoate (R01226, EC 2.1.2.11). Catalysed by 3-methyl-2-oxobutanoate hydroxymethyltransferase: Thet_0473.
3) 2-Dehydropantoate <=> (R)-Pantoate. Reaction R02472. No gene is listed for this step.
4) New starting compound: L-Aspartate <=> beta-Alanine. L-Aspartate <=> beta-Alanine + CO2 (R00489, EC 4.1.1.11). Catalysed by aspartate 1-decarboxylase: Thet_0471.
5) (R)-Pantoate + beta-Alanine <=> Pantothenate. ATP + (R)-Pantoate + beta-Alanine <=> AMP + Diphosphate + Pantothenate (R02473, EC 6.3.2.1). Catalysed by pantoate--beta-alanine ligase: Thet_0472.

[Phenylalanine biosynthesis, chorismate => phenylpyruvate => phenylalanine (module M00024, partly present)]
1) Chorismate <=> Prephenate (R01715, EC 5.4.99.5). Catalysed by chorismate mutase: Thet_1297; chorismate mutase: Thet_2361.
2) Prephenate <=> Phenylpyruvate. Prephenate <=> Phenylpyruvate + H2O + CO2 (R01373, EC 4.2.1.51). Catalysed by prephenate dehydratase: Thet_1478.
3) Phenylpyruvate <=> L-Phenylalanine. L-Phenylalanine + 2-Oxoglutarate <=> Phenylpyruvate + L-Glutamate (R00694, EC 2.6.1.1, 2.6.1.9). Catalysed by aspartate aminotransferase: Thet_1279; histidinol-phosphate aminotransferase: Thet_1914.

[C10-C20 isoprenoid biosynthesis, bacteria (module M00364, partly present)]
1) Dimethylallyl diphosphate + Isopentenyl diphosphate <=> Geranyl diphosphate. Dimethylallyl diphosphate + Isopentenyl diphosphate <=> Diphosphate + Geranyl diphosphate (R01658, EC 2.5.1.1). Catalysed by geranylgeranyl diphosphate synthase, type II: Thet_1365.
2) Geranyl diphosphate + Isopentenyl diphosphate <=> trans,trans-Farnesyl diphosphate. Geranyl diphosphate + Isopentenyl diphosphate <=> Diphosphate + trans,trans-Farnesyl diphosphate (R02003, EC 2.5.1.10). Catalysed by geranylgeranyl diphosphate synthase, type II: Thet_1365.
3) trans,trans-Farnesyl diphosphate + Isopentenyl diphosphate <=> Geranylgeranyl diphosphate. trans,trans-Farnesyl diphosphate + Isopentenyl diphosphate <=> Diphosphate + Geranylgeranyl diphosphate (R02061, EC 2.5.1.29). Catalysed by geranylgeranyl diphosphate synthase, type II: Thet_1365.

[Further reactions]
L-Glutamate <=> L-Glutamyl-tRNA(Glu). tRNA(Glu) + L-Glutamate + ATP <=> L-Glutamyl-tRNA(Glu) + Diphosphate + AMP (R05578, EC 6.1.1.17). Catalysed by glutamyl-tRNA synthetase: Thet_0833.
Glycine <=> L-Serine. 5,10-Methylenetetrahydrofolate + Glycine + H2O <=> Tetrahydrofolate + L-Serine (R00945, EC 2.1.2.1). Catalysed by glycine hydroxymethyltransferase: Thet_1908.
Hydroxypyruvate <=> D-Glycerate. D-Glycerate + NAD+ <=> Hydroxypyruvate + NADH + H+ (R01388, EC 1.1.1.26). Catalysed by glyoxylate reductase: Thet_1833, Thet_1835.
Glycine <=> Ammonia. Glycine + Tetrahydrofolate + NAD+ <=> 5,10-Methylenetetrahydrofolate + Ammonia + CO2 + NADH + H+ (R01221, EC 1.4.1.27). Catalysed by glycine cleavage system P protein (glycine dehydrogenase) subunit 1: Thet_0271; glycine cleavage system P protein (glycine dehydrogenase) subunit 2: Thet_0270; dihydrolipoyl dehydrogenase: Thet_0275, Thet_0899; glycine cleavage system T protein (aminomethyltransferase): Thet_0273; glycine cleavage system H protein: Thet_0272.
1,4-Dihydroxy-2-naphthoate + all-trans-Polyprenyl diphosphate <=> Demethylmenaquinol. all-trans-Polyprenyl diphosphate + 1,4-Dihydroxy-2-naphthoate <=> Demethylmenaquinol + Diphosphate + CO2 (R10757, EC 2.5.1.74). Catalysed by 1,4-dihydroxy-2-naphthoate polyprenyltransferase: Thet_2251.
D-Fructose 6-phosphate <=> D-Mannose 6-phosphate. D-Mannose 6-phosphate <=> D-Fructose 6-phosphate (R00772, EC 5.3.1.8). Catalysed by mannose-6-phosphate isomerase: Thet_1587.
D-Mannose 6-phosphate <=> D-Mannose 1-phosphate (R01818, EC 5.4.2.8). Catalysed by phosphomannomutase / phosphoglucomutase: Thet_0696; mannose-1-phosphate guanylyltransferase / phosphomannomutase: Thet_1903.
D-Mannose 1-phosphate <=> GDP-mannose. GTP + D-Mannose 1-phosphate <=> Diphosphate + GDP-mannose (R00885, EC 2.7.7.13). Catalysed by mannose-1-phosphate guanylyltransferase: Thet_0064; mannose-1-phosphate guanylyltransferase: Thet_0657; mannose-1-phosphate guanylyltransferase / phosphomannomutase: Thet_1903.
Anthraniloyl-CoA <=> 2-Methylquinolin-4-ol. Anthraniloyl-CoA + 2 Malonyl-CoA <=> 2-Methylquinolin-4-ol + 3 CO2 + 3 CoA (R12049, EC 2.3.1.-). Catalysed by acyl carrier protein: Thet_1178.
Indoleglycerol phosphate <=> Indole. Indoleglycerol phosphate <=> Indole + D-Glyceraldehyde 3-phosphate (R02340, EC 4.2.1.20). Catalysed by tryptophan synthase alpha chain: Thet_1073; tryptophan synthase beta chain: Thet_1072.
L-Methionine <=> S-Adenosyl-L-methionine. Orthophosphate + Diphosphate + S-Adenosyl-L-methionine <=> ATP + L-Methionine + H2O (R00177, EC 2.5.1.6). Catalysed by S-adenosylmethionine synthetase: Thet_0493, Thet_1666.
Citrate <=> cis-Aconitate. Citrate <=> cis-Aconitate + H2O (R01325, EC 4.2.1.3). Catalysed by aconitate hydratase: Thet_0462.
cis-Aconitate <=> Isocitrate. Isocitrate <=> cis-Aconitate + H2O (R01900, EC 4.2.1.3). Catalysed by aconitate hydratase: Thet_0462.
L-Ornithine <=> D-Ornithine (R00672, EC 5.1.1.12). Catalysed by ornithine racemase: Thet_1420.
L-Arogenate <=> L-Phenylalanine. L-Arogenate <=> L-Phenylalanine + H2O + CO2 (R00691, EC 4.2.1.51). Catalysed by prephenate dehydratase: Thet_1478.
trans,trans-Farnesyl diphosphate <=> di-trans,poly-cis-Undecaprenyl diphosphate. trans,trans-Farnesyl diphosphate + 8 Isopentenyl diphosphate <=> di-trans,poly-cis-Undecaprenyl diphosphate + 8 Diphosphate (R06447, EC 2.5.1.31). Catalysed by undecaprenyl diphosphate synthase: Thet_1244.
Acyl-carrier protein + Malonyl-CoA <=> Malonyl-[acyl-carrier protein]. Malonyl-CoA + Acyl-carrier protein <=> CoA + Malonyl-[acyl-carrier protein] (R01626, EC 2.3.1.39). Catalysed by [acyl-carrier-protein] S-malonyltransferase: Thet_1176.
Malonyl-CoA <=> Dodecanoyl-[acyl-carrier protein]. Malonyl-CoA + Acetyl-CoA <=> Dodecanoyl-[acyl-carrier protein] (R11671). Catalysed by 3-oxoacyl-[acyl-carrier protein] reductase: Thet_0043, Thet_1177; [acyl-carrier-protein] S-malonyltransferase: Thet_1176.
L-Aspartate <=> Oxaloacetate. L-Aspartate + 2-Oxoglutarate <=> Oxaloacetate + L-Glutamate (R00355, EC 2.6.1.1). Catalysed by aspartate aminotransferase: Thet_1279.
